AGORA2 Bacillus cereus HuA2 1, a genome-scale metabolic model of Bacillus cereus HuA2 1: subsystems with one or two reactions

1. Salicylate hydroxylase (EC 1.14.13.1)
   1-Hydroxy-2-naphthoate + 2 H+ + NADH + O2 -> 1,2-Naphthalenediol + CO2 + H2O + NAD+  (cytosol)
   Genes: IG3_RS08245
2. salicylate,NADH:oxygen oxidoreductase (1-hydroxylating, decarboxylating), EC 1.14.13.1
   H+ + NADH + O2 + Salicylic acid, o-Hydroxybenzoic acid -> Catechol + CO2 + H2O + NAD+  (cytosol)
   Genes: IG3_RS08245
Subsystem: Polycyclic aromatic hydrocarbon degradation

1. 2-chloro-2,5-dihydro-5-oxofuran-2-acetate lyase (decyclizing)
   2-Chloro-cis,cis-muconate + H+ <-> Hydrochloric Acid + trans-4-Carboxymethylenebut-2-en-4-olide  (cytosol)
   Genes: WP_002135700.1
2. (2R)-2-chloro-2,5-dihydro-5-oxofuran-2-acetate lyase (ring-opening)
   2-Chloro-2,5-dihydro-5-oxofuran-2-acetate <-> 3-Chloro-cis,cis-muconate + H+  (cytosol)
   Genes: WP_002135700.1
Subsystem: Chlorocyclohexane and chlorobenzene degradation

1. D-Arginine:2-oxoglutarate aminotransferase
   2-Oxocarboxylate + D-arginine <-> 5-Guanidino-2-oxopentanoate + D-Amino acid + H+  (cytosol)
   Genes: WP_002089651.1 or WP_002136109.1
2. D-Ornithine:2-oxoglutarate aminotransferase
   2-Oxocarboxylate + D-ornithinium(1+) <-> 5-amino-2-oxopentanoic acid + D-Amino acid + H+  (cytosol)
   Genes: WP_002136109.1 or WP_002089651.1
Subsystem: D-Arginine and D-ornithine metabolism

1. (3S)-3-Hydroxyacyl-CoA:NAD+ oxidoreductase
   (Hydroxymethylphenyl)succinyl-CoA + NAD+ <-> Benzoylsuccinyl-CoA + H+ + NADH  (cytosol)
   Genes: IG3_RS24960 or WP_002139261.1
2. 4-Carboxymethyl-4-methylbut-2-en-1,4-olide methylmutase
   4-Methylmuconolactone <-> 3-Methylmuconolactone  (cytosol)
   Genes: WP_002010008.1
Subsystem: Toluene degradation

1. 3-Hydroxypropionyl-CoA hydro-lyase
   3-hydroxypropanoyl-CoA(4-) <-> H2O + acryloyl-CoA(4-)  (cytosol)
   Genes: WP_002136962.1 or WP_002033079.1 or IG3_RS20345 or WP_002010905.1 or WP_002138524.1 or WP_002064880.1 or WP_002015250.1 or WP_002138590.1
2. 3-Hydroxypropionyl-CoA Synthatase
   3-hydroxypropanoyl-CoA(4-) + ADP + phosphate <-> 3-hydroxypropionate + ATP + CoA  (cytosol)
   Genes: WP_002136195.1 or IG3_RS08980
Subsystem: Carbon fixation pathways in prokaryotes

1. N-(6-Aminohexanoyl)-6-aminohexanoate amidohydrolase
   N-(6-Aminohexanoyl)-6-aminohexanoate + H2O <-> 2 6-Aminohexanoate  (cytosol)
   Genes: WP_002137604.1
Subsystem: Caprolactam degradation

1. 2-Aminobut-2-enoate aminohydrolase (spontaneous)
   2-Aminobut-2-enoate + H2O <-> 2-Oxobutanoate + Ammonium  (cytosol)
   Genes: WP_002066210.1
Subsystem: Glycine, serine and threonine metabolism

1. acetyl-CoA:pseudotropine O-acetyltransferase
   Acetyl-CoA + Pseudotropine <-> Acetylpseudotropine + CoA  (cytosol)
   Genes: WP_002033959.1 or IG3_RS18620
2. acyl-CoA:pseudotropine O-acyltransferase
   Acyl coenzyme A + Pseudotropine <-> CoA + H+ + O-Acylpseudotropine  (cytosol)
   Genes: IG3_RS18620 or WP_002033959.1
Subsystem: Tropane, piperidine and pyridine alkaloid biosynthesis

1. 2 aminoethylphosphonate pyruvate transaminase, EC 2.6.1.37
   (2-Aminoethyl)phosphonate + Pyruvate -> L-alanine + Phosphonoacetaldehyde  (cytosol)
   Genes: IG3_RS03790
Subsystem: Phosphonate and phosphinate metabolism

1. 17-O-acetylnorajmaline:NADP+ oxidoreductase
   17-O-Acetylnorajmaline + NADP+ <-> 1,2-Dihydrovomilenine + 2 H+ + NADPH  (cytosol)
   Genes: WP_002135937.1 or WP_002135192.1
Subsystem: Indole alkaloid biosynthesis

1. biuret amidohydrolase
   Biuret + H2O <-> Allophanate + Ammonium  (cytosol)
   Genes: IG3_RS17630 or WP_002014496.1 or WP_002014846.1 or IG3_RS16805
2. Biuret amidohydrolase
   Biuret + H2O + H+ <-> CO2 + Ammonium + Urea  (cytosol)
   Genes: WP_002014846.1 or IG3_RS16805 or IG3_RS17630 or WP_002014496.1
Subsystem: Atrazine degradation

1. (3S)-citryl-CoA oxaloacetate-lyase (acetyl-CoA-forming)
   (3S)-Citryl-CoA <-> Acetyl-CoA + H+ + Oxaloacetate  (cytosol)
   Genes: IG3_RS22300
Subsystem: C5-branched dibasic acid metabolism

1. Cytochrome Cbb3 oxidase (Ubiquinol), EC 1.10.3.10
   4 H+ [cytosol] + 0.5 O2 [cytosol] + Ubiquinol-8 [cytosol] -> H2O [cytosol] + 4 H+ [extracellular space] + Ubiquinone-8 [cytosol]
   Genes: 1053201.3.3613_8.peg or 1053201.3.3614_7.peg or 1053201.3.3615_6.peg or 1053201.3.3616_5.peg
2. Inorganic Diphosphatase, EC 3.6.1.1
   H2O + Diphosphate -> H+ + 2 phosphate  (cytosol)
   Genes: IG3_RS11450 or WP_002136748.1
Subsystem: Oxidative phosphorylation

1. 2,3-Dimethylmalate pyruvate-lyase
   2,3-Dimethylmalate <-> Propionate + Pyruvate  (cytosol)
   Genes: WP_002089233.1
Subsystem: Nicotine degradation

1. glutamyl-tRNA reductase, EC 1.2.1.70
   L-Glutamyl-tRNA(Glu) + H+ + NADPH -> L-Glutamate 1-semialdehyde + NADP+ + tRNA (Glu)  (cytosol)
   Genes: WP_002034196.1 or IG3_RS20120
2. Glutamyl-tRNA synthetase, EC 6.1.1.17
   ATP + L-glutamate + tRNA (Glu) -> AMP + L-Glutamyl-tRNA(Glu) + Diphosphate  (cytosol)
   Genes: IG3_RS30390
Subsystem: tRNA Charging

1. Beta-Galactosidase, EC 3.2.1.23
   gibberellin A1(1-) + H2O -> GA2 + D-Galactose  (cytosol)
   Genes: IG3_RS26480 or IG3_RS27420
Subsystem: Glycosphingolipid metabolism

1. Glutathione Peroxidase, EC 1.11.1.9
   5(S)-HPETE(1-) + 2 Reduced glutathione -> 5(S)-HETE + Oxidized glutathione + H2O  (cytosol)
   Genes: WP_002135920.1
Subsystem: Arachidonic acid metabolism

1. isochorismatase, EC 3.3.2.1
   H2O + Isochorismate -> 2,3-Dihydro-2,3-dihydroxybenzoate + Pyruvate  (cytosol)
   Genes: WP_002136203.1 or WP_002012695.1 or IG3_RS27545 or WP_002130738.1 or WP_002139404.1 or IG3_RS12250 or WP_002064579.1 or IG3_RS05080
2. Isochorismate pyruvate-lyase (salicylate-forming), EC 4.1.99.-
   Isochorismate -> Pyruvate + Salicylic acid, o-Hydroxybenzoic acid  (cytosol)
   Genes: WP_002067092.1 or IG3_RS18835
Subsystem: Biosynthesis of siderophore group nonribosomal peptides

1. 3-Sulfoalanine Carboxy-Lyase, EC 4.1.1.15, 4.1.1.29
   L-cysteate(1-) + H+ -> CO2 + Taurine  (cytosol)
   Genes: IG3_RS17565 or WP_002138894.1 or WP_002138117.1
2. L-arginine:taurine amidinotransferase
   L-arginine + Taurine <-> Ornithine + Taurocyamine  (cytosol)
   Genes: IG3_RS00695
Subsystem: Taurine and hypotaurine metabolism

1. [Protein]-L-serine epimerase
   Protein serine <-> [Protein]-D-serine  (cytosol)
   Genes: IG3_RS20205 or WP_002129284.1
2. ATP:protein-L-histidine N(pi)-phosphotransferase
   ATP + Protein histidine -> ADP + H+ + Protein N-pros-phosphohistidine  (cytosol)
   Genes: IG3_RS20905 or WP_002015546.1
Subsystem: Histone phosphorylation

1. cis-2-Methyl-5-isopropylhexa-2,5-dienal dehydrogenase
   cis-2-Methyl-5-isopropylhexa-2,5-dienal + H2O + NAD+ <-> cis-2-Methyl-5-isopropylhexa-2,5-dienoic acid + 2 H+ + NADH  (cytosol)
   Genes: IG3_RS16470 or WP_002136272.1 or IG3_RS09335 or WP_002014577.1
2. trans-2-Methyl-5-isopropylhexa-2,5-dienal dehydrogenase
   H2O + NAD+ + trans-2-Methyl-5-isopropylhexa-2,5-dienal <-> 2 H+ + NADH + trans-2-Methyl-5-isopropylhexa-2,5-dienoic acid  (cytosol)
   Genes: WP_002136272.1 or IG3_RS16470 or IG3_RS09335 or WP_002014577.1
Subsystem: Limonene and pinene degradation

1. N-Methyl-2-oxoglutaramate methylamidohydrolase
   H2O + N-Methyl-2-oxoglutaramate <-> 2-Oxoglutarate + methylammonium  (cytosol)
   Genes: WP_002134649.1 or WP_002135723.1 or WP_002135870.1
Subsystem: Primary amine metabolism

1. (Z)-phenylacetaldehyde-oxime hydro-lyase
   (Z)-Phenylacetaldehyde oxime <-> Benzyl cyanide + H2O  (cytosol)
   Genes: IG3_RS09850 or IG3_RS29590 or IG3_RS07500 or WP_002136390.1 or WP_002139858.1 or WP_002127023.1
Subsystem: Cyanoamino acid metabolism

1. phosphonoacetaldehyde hydrolase, EC 3.11.1.1
   H2O + Phosphonoacetaldehyde -> Acetaldehyde + phosphate  (cytosol)
   Genes: IG3_RS03785 or WP_002135092.1
Subsystem: Aminophosphonate metabolism

1. Palmitoyl Coenzyme A Hydrolase
   choloyl-CoA(4-) + H2O -> Cholate + CoA + H+  (cytosol)
   Genes: WP_002136195.1 or IG3_RS08980
2. Alcohol Dehydrogenase Bile Acid Biosynthesis
   NAD+ + 5beta-cholestane-3alpha,7alpha,26-triol <-> H+ + NADH + 3alpha,7alpha-dihydroxy-5beta-cholestan-26-al  (cytosol)
   Genes: IG3_RS19645 or IG3_RS08625 or WP_002136603.1 or WP_002134767.1 or WP_002136067.1 or WP_002137594.1 or IG3_RS10785 or IG3_RS30550 or WP_002137745.1
Subsystem: Bile acid synthesis

1. RE1944, EC 2.3.1.65
   ATP + Lipoate <-> lipoyl-AMP(1-) + Diphosphate  (cytosol)
   Genes: IG3_RS02690
Subsystem: Lipoate metabolism

1. Sedoheptulose 1,7-bisphosphate 1-phosphohydrolase
   H2O + Sedoheptulose 1,7-bisphosphate -> phosphate + Sedoheptulose 7-phosphate  (cytosol)
   Genes: WP_002135180.1
Subsystem: Carbon fixation in photosynthetic organisms

1. triphosphoribosyl-dephospho-CoA synthase
   ATP + Dephospho-CoA + H+ <-> Adenine + 2-(5-triphosphoribosyl)-3-dephospho-CoA  (cytosol)
   Genes: WP_002139017.1 or IG3_RS16930 or IG3_RS23555
2. Peptide-methionine thioredoxin-disulfide S-oxidoreductase
   H2O + Peptide-L-methionine + Oxidized thioredoxin <-> Peptide-L-methionine (R)-S-oxide + Reduced thioredoxin  (cytosol)
   Genes: IG3_RS22960
Subsystem: Others

1. ATP:Pantothenate 4-Phosphotransferase, EC 2.7.1.33
   N-[(R)-pantothenoyl]-L-cysteinate + ATP <-> N-((R)-4-Phosphopantothenoyl)-L-cysteine + ADP + H+  (cytosol)
   Genes: WP_002139655.1
Subsystem: CoA catabolism